One subsystem of bin33_IDBA_re-assembly_contigs.fa_assembly.RAST.mdl (vicru93/Community-scale-metabolic-modelling-in-AD), a genome-scale metabolic model of an organism or community that the file does not name: 9 reactions and 16 genes.
The model file names no subsystems; reactions are grouped by the subsystem or pathway that their identifiers have in BiGG, VMH, KEGG or MetaCyc, so a group may be only a fragment of its pathway.

1. ATP:D-ribose 5-phosphotransferase, EC 2.7.1.15
   ATP + D-Ribose => ADP + H+ + ribose-5-phosphate  (cytosol)
   Genes: bin33_IDBA_re-assembly_contigs.fa_assembly.RAST.CDS.755_mRNA and bin33_IDBA_re-assembly_contigs.fa_assembly.RAST.CDS.755

2. D-ribose-5-phosphate aldose-ketose-isomerase, EC 5.3.1.6
   ribose-5-phosphate <=> D-Ribulose5-phosphate  (cytosol)
   Genes: bin33_IDBA_re-assembly_contigs.fa_assembly.RAST.CDS.1429_mRNA and bin33_IDBA_re-assembly_contigs.fa_assembly.RAST.CDS.1429

3. D-Ribulose-5-phosphate 3-epimerase, EC 5.1.3.1
   D-Ribulose5-phosphate <=> D-Xylulose5-phosphate  (cytosol)
   Genes: bin33_IDBA_re-assembly_contigs.fa_assembly.RAST.CDS.1498 and bin33_IDBA_re-assembly_contigs.fa_assembly.RAST.CDS.1498_mRNA

4. Sedoheptulose-7-phosphate:D-glyceraldehyde-3-phosphate glycolaldehyde transferase, EC 2.2.1.1
   Glyceraldehyde3-phosphate + Sedoheptulose7-phosphate <=> ribose-5-phosphate + D-Xylulose5-phosphate  (cytosol)
   Genes: bin33_IDBA_re-assembly_contigs.fa_assembly.RAST.CDS.804_mRNA and bin33_IDBA_re-assembly_contigs.fa_assembly.RAST.CDS.804

5. ATP:D-ribose-5-phosphate diphosphotransferase, EC 2.7.6.1
   ATP + ribose-5-phosphate <=> AMP + H+ + PRPP  (cytosol)
   Genes: bin33_IDBA_re-assembly_contigs.fa_assembly.RAST.CDS.1433_mRNA and bin33_IDBA_re-assembly_contigs.fa_assembly.RAST.CDS.1433

6. 2-deoxy-D-ribose-5-phosphate acetaldehyde-lyase (D-glyceraldehyde-3-phosphate-forming), EC 4.1.2.4
   deoxyribose-5-phosphate <=> Acetaldehyde + Glyceraldehyde3-phosphate  (cytosol)
   Genes: bin33_IDBA_re-assembly_contigs.fa_assembly.RAST.CDS.1169 and bin33_IDBA_re-assembly_contigs.fa_assembly.RAST.CDS.1169_mRNA

7. sedoheptulose-7-phosphate:D-glyceraldehyde-3-phosphate glyceronetransferase, EC 2.2.1.2
   Glyceraldehyde3-phosphate + Sedoheptulose7-phosphate <=> D-fructose-6-phosphate + D-Erythrose4-phosphate  (cytosol)
   Genes: bin33_IDBA_re-assembly_contigs.fa_assembly.RAST.CDS.136 and bin33_IDBA_re-assembly_contigs.fa_assembly.RAST.CDS.136_mRNA

8. Deoxyribokinase, EC 2.7.1.15
   ADP + H+ + deoxyribose-5-phosphate <=> ATP + Thyminose  (cytosol)
   Genes: bin33_IDBA_re-assembly_contigs.fa_assembly.RAST.CDS.755_mRNA and bin33_IDBA_re-assembly_contigs.fa_assembly.RAST.CDS.755

9. D-Glucono-1,5-lactone lactonohydrolase, EC 3.1.1.17
   H2O + Gluconolactone => H+ + GLCN  (cytosol)
   Genes: bin33_IDBA_re-assembly_contigs.fa_assembly.RAST.CDS.152_mRNA and bin33_IDBA_re-assembly_contigs.fa_assembly.RAST.CDS.152

Genes: bin33_IDBA_re-assembly_contigs.fa_assembly.RAST.CDS.1429_mRNA, bin33_IDBA_re-assembly_contigs.fa_assembly.RAST.CDS.1429, bin33_IDBA_re-assembly_contigs.fa_assembly.RAST.CDS.755_mRNA, bin33_IDBA_re-assembly_contigs.fa_assembly.RAST.CDS.755, bin33_IDBA_re-assembly_contigs.fa_assembly.RAST.CDS.1498, bin33_IDBA_re-assembly_contigs.fa_assembly.RAST.CDS.1498_mRNA, bin33_IDBA_re-assembly_contigs.fa_assembly.RAST.CDS.136, bin33_IDBA_re-assembly_contigs.fa_assembly.RAST.CDS.136_mRNA, bin33_IDBA_re-assembly_contigs.fa_assembly.RAST.CDS.1169, bin33_IDBA_re-assembly_contigs.fa_assembly.RAST.CDS.1169_mRNA, bin33_IDBA_re-assembly_contigs.fa_assembly.RAST.CDS.1433_mRNA, bin33_IDBA_re-assembly_contigs.fa_assembly.RAST.CDS.1433, bin33_IDBA_re-assembly_contigs.fa_assembly.RAST.CDS.804_mRNA, bin33_IDBA_re-assembly_contigs.fa_assembly.RAST.CDS.804, bin33_IDBA_re-assembly_contigs.fa_assembly.RAST.CDS.152_mRNA, bin33_IDBA_re-assembly_contigs.fa_assembly.RAST.CDS.152

Subsystem: Pentose phosphate pathway